A KEGG organism pathway
Organism: Vibrio cholerae O1 IEC224 (Prokaryotes > Bacteria > other Gammaproteobacteria > Vibrio)
Projected from a reference pathway through KEGG orthologs, so not all of it need apply to this organism.

Genes
- O3Y_r13483: 16S ribosomal RNA [K01977]
- O3Y_r13485: 16S ribosomal RNA [K01977]
- O3Y_r13487: 16S ribosomal RNA [K01977]
- O3Y_r13489: 16S ribosomal RNA [K01977]
- O3Y_r13491: 16S ribosomal RNA [K01977]
- O3Y_r13493: 16S ribosomal RNA [K01977]
- O3Y_r13495: 16S ribosomal RNA [K01977]
- O3Y_r13497: 16S ribosomal RNA [K01977]
- O3Y_r13499: 23S ribosomal RNA [K01980]
- O3Y_r13501: 23S ribosomal RNA [K01980]
- O3Y_r13503: 23S ribosomal RNA [K01980]
- O3Y_r13505: 23S ribosomal RNA [K01980]
- O3Y_r13507: 23S ribosomal RNA [K01980]
- O3Y_r13509: 23S ribosomal RNA [K01980]
- O3Y_r13511: 23S ribosomal RNA [K01980]
- O3Y_r13513: 23S ribosomal RNA [K01980]
- O3Y_r13465: 5S ribosomal RNA [K01985]
- O3Y_r13467: 5S ribosomal RNA [K01985]
- O3Y_r13469: 5S ribosomal RNA [K01985]
- O3Y_r13471: 5S ribosomal RNA [K01985]
- O3Y_r13473: 5S ribosomal RNA [K01985]
- O3Y_r13475: 5S ribosomal RNA [K01985]
- O3Y_r13477: 5S ribosomal RNA [K01985]
- O3Y_r13479: 5S ribosomal RNA [K01985]
- O3Y_r13481: 5S ribosomal RNA [K01985]
- rpsA (O3Y_09275): 30S ribosomal protein S1 [K02945]
- rpsB (O3Y_10875): 30S ribosomal protein S2 [K02967]
- rpsC (O3Y_12400): 30S ribosomal protein S3 [K02982]
- rpsD (O3Y_12310): 30S ribosomal protein S4 [K02986]
- rpsE (O3Y_12345): 30S ribosomal protein S5 [K02988]
- rpsF (O3Y_01695): 30S ribosomal protein S6 [K02990]
- O3Y_01670: 30S ribosomal protein S7 [K02992]
- rpsH (O3Y_12360): 30S ribosomal protein S8 [K02994]
- rpsI (O3Y_02690): 30S ribosomal protein S9 [K02996]
- rpsJ (O3Y_12435): 30S ribosomal protein S10 [K02946]
- O3Y_12315: 30S ribosomal protein S11 [K02948]
- rpsL (O3Y_01665): 30S ribosomal protein S12 [K02950]
- rpsM (O3Y_12320): 30S ribosomal protein S13 [K02952]
- rpsN (O3Y_12365): 30S ribosomal protein S14 [K02954]
- rpsO (O3Y_03015): 30S ribosomal protein S15 [K02956]
- rpsP (O3Y_02645): 30S ribosomal protein S16 [K02959]
- rpsQ (O3Y_12385): 30S ribosomal protein S17 [K02961]
- rpsR (O3Y_01705): 30S ribosomal protein S18 [K02963]
- rpsS (O3Y_12410): 30S ribosomal protein S19 [K02965]
- rpsT (O3Y_03175): 30S ribosomal protein S20 [K02968]
- rpsU (O3Y_02450): 30S ribosomal protein S21 [K02970]
- rplA (O3Y_01495): 50S ribosomal protein L1 [K02863]
- rplB (O3Y_12415): 50S ribosomal protein L2 [K02886]
- rplC (O3Y_12430): 50S ribosomal protein L3 [K02906]
- rplD (O3Y_12425): 50S ribosomal protein L4 [K02926]
- rplE (O3Y_12370): 50S ribosomal protein L5 [K02931]
- rplF (O3Y_12355): 50S ribosomal protein L6 [K02933]
- rplI (O3Y_01710): 50S ribosomal protein L9 [K02939]
- rplJ (O3Y_01500): 50S ribosomal protein L10 [K02864]
- rplK (O3Y_01490): 50S ribosomal protein L11 [K02867]
- rplL (O3Y_01505): 50S ribosomal protein L7/L12 [K02935]
- rplM (O3Y_02685): 50S ribosomal protein L13 [K02871]
- rplN (O3Y_12380): 50S ribosomal protein L14 [K02874]
- rplO (O3Y_12335): 50S ribosomal protein L15 [K02876]
- rplP (O3Y_12395): 50S ribosomal protein L16 [K02878]
- rplQ (O3Y_12300): 50S ribosomal protein L17 [K02879]
- rplR (O3Y_12350): 50S ribosomal protein L18 [K02881]
- rplS (O3Y_02660): 50S ribosomal protein L19 [K02884]
- rplT (O3Y_14818): 50S ribosomal protein L20 [K02887]
- rplU (O3Y_02015): 50S ribosomal protein L21 [K02888]
- rplV (O3Y_12405): 50S ribosomal protein L22 [K02890]
- rplW (O3Y_12420): 50S ribosomal protein L23 [K02892]
- rplX (O3Y_12375): 50S ribosomal protein L24 [K02895]
- O3Y_07965: 50S ribosomal protein L25 [K02897]
- rpmA (O3Y_02020): 50S ribosomal protein L27 [K02899]
- rpmB (O3Y_01000): 50S ribosomal protein L28 [K02902]
- O3Y_12390: 50S ribosomal protein L29 [K02904]
- rpmD (O3Y_12340): 50S ribosomal protein L30 [K02907]
- rpmE2 (O3Y_04080): 50S ribosomal protein L31 type B [K02909]
- rpmE (O3Y_12815): 50S ribosomal protein L31 [K02909]
- rpmF (O3Y_09785): 50S ribosomal protein L32 [K02911]
- rpmG (O3Y_01005): 50S ribosomal protein L33 [K02913]
- O3Y_00030: LSU ribosomal protein L34p [K02914]
- rpmI (O3Y_14813): 50S ribosomal protein L35 [K02916]
- rpmJ (O3Y_04085): 50S ribosomal protein L36 [K02919]
- rpmJ (O3Y_12325): 50S ribosomal protein L36 [K02919]

The pathway described above: Ribosome - Vibrio cholerae O1 IEC224
KEGG pathway vci03010
Class: Genetic Information Processing > Translation
